Phenylalanine, tyrosine and tryptophan biosynthesis in Ehrlichia chaffeensis str. Saint Vincent
Subsystem of 1249655.3 (emmamglass/PATHGENN), a genome-scale metabolic model of Ehrlichia chaffeensis str. Saint Vincent. It holds 3 reactions and 1 gene.
The model file names no subsystems; reactions are grouped by the subsystem or pathway that their identifiers have in BiGG, VMH, KEGG or MetaCyc, so a group may be only a fragment of its pathway.
Identifiers like echs:ECHOSC_0830 are KEGG genes, often of other species, which seem to stand in for this genome's matching genes.

1. 3-Phosphoshikimate 1-Carboxyvinyltransferase, EC 2.5.1.19
   3-phosphoshikimate + Phosphoenolpyruvate → 5-O--1-Carboxyvinyl-3-phosphoshikimate + Phosphate  (cytosol)
   Genes: echs:ECHOSC_0830

2. Phosphoenolpyruvate:D-Erythrose-4-Phosphate C-(1-Carboxyvinyl)Transferase (Phosphate Hydrolysing, 2-Carboxy-2-Oxoethyl-Forming), EC 2.5.1.54, 4.1.2.15
   H2O + Phosphoenolpyruvate + D-Erythrose4-phosphate → DAHP + Phosphate  (cytosol)

3. 2-Dehydro-3-Deoxy-D-Arabino-Heptonate 7-Phosphate Phosphate-Lyase (Cyclyzing), EC 4.2.3.4
   DAHP → Phosphate + 5-Dehydroquinate  (cytosol)